Nucleotide metabolism - Yimella sp. cx-51
KEGG pathway yim01232
Organism: Yimella sp. cx-51 (Prokaryotes > Bacteria > Actinomycetota > Yimella)
The steps and any description are KEGG's general ones. This genome's genes are matched to them by orthology.
Class: Pathway map

## Deoxyribonucleotide biosynthesis, ADP/GDP/CDP/UDP => dATP/dGTP/dCTP/dUTP (module M00053, complete in this genome)
1. ADP => dADP. dADP + Thioredoxin disulfide + H2O <=> Thioredoxin + ADP (R02017, EC 1.17.4.1). Catalysed by ribonucleoside-diphosphate reductase alpha chain: J5M86_00990, J5M86_09360; ribonucleoside-diphosphate reductase beta chain: J5M86_00985.
2. dADP <=> dATP. ATP + dADP <=> ADP + dATP (R01137, EC 2.7.4.6). Catalysed by nucleoside-diphosphate kinase: ndk (J5M86_09845).
3. New starting compound: GDP => dGDP. dGDP + Thioredoxin disulfide + H2O <=> GDP + Thioredoxin (R02019, EC 1.17.4.1). Catalysed by ribonucleoside-diphosphate reductase alpha chain: J5M86_00990, J5M86_09360; ribonucleoside-diphosphate reductase beta chain: J5M86_00985.
4. dGDP <=> dGTP. ATP + dGDP <=> ADP + dGTP (R01857, EC 2.7.4.6). Catalysed by nucleoside-diphosphate kinase: ndk.
5. New starting compound: CDP => dCDP. dCDP + Thioredoxin disulfide + H2O <=> Thioredoxin + CDP (R02024, EC 1.17.4.1). Catalysed by ribonucleoside-diphosphate reductase alpha chain: J5M86_00990, J5M86_09360; ribonucleoside-diphosphate reductase beta chain: J5M86_00985.
6. dCDP <=> dCTP. ATP + dCDP <=> ADP + dCTP (R02326, EC 2.7.4.6). Catalysed by nucleoside-diphosphate kinase: ndk.
7. New starting compound: UDP <=> dUDP. dUDP + Thioredoxin disulfide + H2O <=> Thioredoxin + UDP (R02018, EC 1.17.4.1). Catalysed by ribonucleoside-diphosphate reductase alpha chain: J5M86_00990, J5M86_09360; ribonucleoside-diphosphate reductase beta chain: J5M86_00985.
8. dUDP <=> dUTP. ATP + dUDP <=> ADP + dUTP (R02331, EC 2.7.4.6). Catalysed by nucleoside-diphosphate kinase: ndk.

## Pyrimidine deoxyribonucleotide biosynthesis, UDP => dTTP (module M00938, complete in this genome)
1. UDP <=> dUDP. Reaction R02018 (J5M86_00990, J5M86_09360, J5M86_00985), as in step 7 of module M00053.
2. dUDP <=> dUTP. Reaction R02331 (ndk), as in step 8 of module M00053.
3. dUTP => dUMP. dUTP + H2O <=> dUMP + Diphosphate (R02100, EC 3.6.1.23). Catalysed by dUTP diphosphatase: dut (J5M86_08630).
4. dUMP => dTMP. dUMP + 5,10-Methylenetetrahydrofolate <=> Dihydrofolate + dTMP (R02101, EC 2.1.1.45). Catalysed by thymidylate synthase: J5M86_09625.
5. dTMP => dTDP. ATP + dTMP <=> ADP + dTDP (R02094, EC 2.7.4.9). Catalysed by dTMP kinase: J5M86_01990.
6. dTDP <=> dTTP. ATP + dTDP <=> ADP + dTTP (R02093, EC 2.7.4.6). Catalysed by nucleoside-diphosphate kinase: ndk.

## Guanine ribonucleotide biosynthesis, IMP => GDP,GTP (module M00050, complete in this genome)
1. IMP => Xanthosine 5'-phosphate. IMP + NAD+ + H2O <=> Xanthosine 5'-phosphate + NADH + H+ (R01130, EC 1.1.1.205). Catalysed by IMP dehydrogenase: guaB (J5M86_03520), J5M86_03535.
2. Xanthosine 5'-phosphate => GMP. ATP + Xanthosine 5'-phosphate + Ammonia <=> AMP + Diphosphate + GMP (R01230, EC 6.3.5.2). Catalysed by GMP synthase (glutamine-hydrolysing): guaA (J5M86_03565). Alternatively: ATP + Xanthosine 5'-phosphate + L-Glutamine + H2O <=> AMP + Diphosphate + GMP + L-Glutamate (R01231, EC 6.3.5.2). Catalysed by GMP synthase (glutamine-hydrolysing): guaA.
3. GMP <=> GDP. ATP + GMP <=> ADP + GDP (R00332, EC 2.7.4.8). Catalysed by guanylate kinase: gmk (J5M86_06605).
4. GDP <=> GTP. ATP + GDP <=> ADP + GTP (R00330, EC 2.7.4.6). Catalysed by nucleoside-diphosphate kinase: ndk.

## Pyrimidine ribonucleotide biosynthesis, UMP => UDP/UTP,CDP/CTP (module M00052, complete in this genome)
1. UMP <=> UDP. ATP + UMP <=> ADP + UDP (R00158, EC 2.7.4.22). Catalysed by uridylate kinase: J5M86_05180.
2. UDP <=> UTP. ATP + UDP <=> ADP + UTP (R00156, EC 2.7.4.6). Catalysed by nucleoside-diphosphate kinase: ndk.
3. UTP => CTP. ATP + UTP + Ammonia <=> ADP + Orthophosphate + CTP (R00571, EC 6.3.4.2). Catalysed by CTP synthase: J5M86_06405. Alternatively: ATP + UTP + L-Glutamine + H2O <=> ADP + Orthophosphate + CTP + L-Glutamate (R00573, EC 6.3.4.2). Catalysed by CTP synthase: J5M86_06405.
4. CTP <=> CDP. ATP + CDP <=> ADP + CTP (R00570, EC 2.7.4.6). Catalysed by nucleoside-diphosphate kinase: ndk.

## Adenine ribonucleotide degradation, AMP => Urate (module M00958, complete in this genome)
1. AMP => IMP. Reaction R00181. No gene is listed for this step.
2. IMP => Inosine. IMP + H2O <=> Inosine + Orthophosphate (R01126, EC 3.1.3.5). Catalysed by 5'-nucleotidase: J5M86_12175; 5'-nucleotidase: J5M86_03800; 5'/3'-nucleotidase: J5M86_00675.
3. From the substrate of step 1: AMP => Adenosine. AMP + H2O <=> Adenosine + Orthophosphate (R00183, EC 3.1.3.5). Catalysed by 5'-nucleotidase: J5M86_12175; 5'-nucleotidase: J5M86_03800; 5'/3'-nucleotidase: J5M86_00675.
4. Adenosine => Inosine. Adenosine + H2O <=> Inosine + Ammonia (R01560, EC 3.5.4.4). Catalysed by adenosine deaminase: J5M86_03905, J5M86_12030; purine-nucleoside/S-methyl-5'-thioadenosine phosphorylase / adenosine deaminase: pgeF (J5M86_09180).
5. Inosine <=> Hypoxanthine. Inosine + Orthophosphate <=> Hypoxanthine + alpha-D-Ribose 1-phosphate (R01863, EC 2.4.2.1). Catalysed by purine-nucleoside phosphorylase: J5M86_03975; purine-nucleoside/S-methyl-5'-thioadenosine phosphorylase / adenosine deaminase: pgeF.
6. Hypoxanthine => Xanthine. Hypoxanthine + NAD+ + H2O <=> Xanthine + NADH + H+ (R01768, EC 1.17.1.4). Catalysed by xanthine dehydrogenase YagR molybdenum-binding subunit: J5M86_07785; xanthine dehydrogenase YagS FAD-binding subunit: J5M86_07780; xanthine dehydrogenase small subunit: J5M86_13120; xanthine dehydrogenase large subunit: xdhB (J5M86_13115); xanthine dehydrogenase YagT iron-sulfur-binding subunit: J5M86_07775.
7. Xanthine => Urate. Xanthine + NAD+ + H2O <=> Urate + NADH + H+ (R02103, EC 1.17.1.4). Catalysed by xanthine dehydrogenase YagR molybdenum-binding subunit: J5M86_07785; xanthine dehydrogenase YagS FAD-binding subunit: J5M86_07780; xanthine dehydrogenase small subunit: J5M86_13120; xanthine dehydrogenase large subunit: xdhB; xanthine dehydrogenase YagT iron-sulfur-binding subunit: J5M86_07775.

## Adenine ribonucleotide biosynthesis, IMP => ADP,ATP (module M00049, complete in this genome)
1. IMP => N6-(1,2-Dicarboxyethyl)-AMP. GTP + IMP + L-Aspartate <=> GDP + Orthophosphate + N6-(1,2-Dicarboxyethyl)-AMP (R01135, EC 6.3.4.4). Catalysed by adenylosuccinate synthase: J5M86_12750.
2. N6-(1,2-Dicarboxyethyl)-AMP => AMP. N6-(1,2-Dicarboxyethyl)-AMP <=> Fumarate + AMP (R01083, EC 4.3.2.2). Catalysed by adenylosuccinate lyase: purB (J5M86_14445).
3. AMP <=> ADP. ATP + AMP <=> 2 ADP (R00127, EC 2.7.4.3). Catalysed by adenylate kinase: J5M86_11710.
4. ADP <=> ATP. ATP + NDP <=> ADP + Nucleoside triphosphate (R00331, EC 2.7.4.6). Catalysed by nucleoside-diphosphate kinase: ndk.

## Guanine ribonucleotide degradation, GMP => Urate (module M00959, complete in this genome)
1. GMP => Guanosine. GMP + H2O <=> Guanosine + Orthophosphate (R01227, EC 3.1.3.5). Catalysed by 5'-nucleotidase: J5M86_12175; 5'-nucleotidase: J5M86_03800; 5'/3'-nucleotidase: J5M86_00675.
2. Guanosine <=> Guanine. Guanosine + Orthophosphate <=> Guanine + alpha-D-Ribose 1-phosphate (R02147, EC 2.4.2.1). Catalysed by purine-nucleoside phosphorylase: J5M86_03975; purine-nucleoside/S-methyl-5'-thioadenosine phosphorylase / adenosine deaminase: pgeF.
3. Guanine => Xanthine. Guanine + H2O <=> Xanthine + Ammonia (R01676, EC 3.5.4.3). Catalysed by guanine deaminase: J5M86_13105.
4. Xanthine => Urate. Reaction R02103 (J5M86_07785, J5M86_07780, J5M86_13120, xdhB, J5M86_07775), as in step 7 of module M00958.

## Further reactions
Adenine <=> AMP. AMP + Diphosphate <=> Adenine + 5-Phospho-alpha-D-ribose 1-diphosphate (R00190, EC 2.4.2.7). Catalysed by adenine phosphoribosyltransferase: J5M86_08125.
Hypoxanthine => IMP. IMP + Diphosphate <=> Hypoxanthine + 5-Phospho-alpha-D-ribose 1-diphosphate (R01132, EC 2.4.2.8). Catalysed by hypoxanthine phosphoribosyltransferase: hpt (J5M86_02060).
GMP => IMP. IMP + Ammonia + NADP+ <=> GMP + NADPH + H+ (R01134, EC 1.7.1.7). Catalysed by GMP reductase: J5M86_06095.
dGTP => Deoxyguanosine. dGTP + H2O <=> Deoxyguanosine + Triphosphate (R01856, EC 3.1.5.1). Catalysed by dGTPase: J5M86_05895.
dGMP => Deoxyguanosine. dGMP + H2O <=> Deoxyguanosine + Orthophosphate (R01968, EC 3.1.3.5). Catalysed by 5'-nucleotidase: J5M86_12175; 5'-nucleotidase: J5M86_03800; 5'/3'-nucleotidase: J5M86_00675.
Deoxyguanosine <=> Guanine. Deoxyguanosine + Orthophosphate <=> Guanine + 2-Deoxy-D-ribose 1-phosphate (R01969, EC 2.4.2.1). Catalysed by purine-nucleoside phosphorylase: J5M86_03975.
Guanine => GMP. GMP + Diphosphate <=> Guanine + 5-Phospho-alpha-D-ribose 1-diphosphate (R01229, EC 2.4.2.8). Catalysed by hypoxanthine phosphoribosyltransferase: hpt.
dGMP <=> dGDP. ATP + dGMP <=> ADP + dGDP (R02090, EC 2.7.4.8). Catalysed by guanylate kinase: gmk.
Uracil => UMP. UMP + Diphosphate <=> Uracil + 5-Phospho-alpha-D-ribose 1-diphosphate (R00966, EC 2.4.2.9). Catalysed by uracil phosphoribosyltransferase: upp (J5M86_01435); pyrimidine operon attenuation protein / uracil phosphoribosyltransferase: pyrR (J5M86_06560).
UMP => Uridine. UMP + H2O <=> Uridine + Orthophosphate (R00963, EC 3.1.3.5). Catalysed by 5'-nucleotidase: J5M86_12175; 5'-nucleotidase: J5M86_03800; 5'/3'-nucleotidase: J5M86_00675.
Uridine => UMP. ATP + Uridine <=> ADP + UMP (R00964, EC 2.7.1.48). Catalysed by uridine kinase: J5M86_03945.
Uridine => UMP. GTP + Uridine <=> GDP + UMP (R00968, EC 2.7.1.48). Catalysed by uridine kinase: J5M86_03945.
CMP => Cytidine. CMP + H2O <=> Cytidine + Orthophosphate (R00511, EC 3.1.3.5). Catalysed by 5'-nucleotidase: J5M86_12175; 5'-nucleotidase: J5M86_03800; 5'/3'-nucleotidase: J5M86_00675.
Cytidine => CMP. ATP + Cytidine <=> ADP + CMP (R00513, EC 2.7.1.48). Catalysed by uridine kinase: J5M86_03945.
CMP <=> CDP. ATP + CMP <=> ADP + CDP (R00512, EC 2.7.4.25). Catalysed by CMP/dCMP kinase: cmk (J5M86_08050).
Cytidine => CMP. GTP + Cytidine <=> GDP + CMP (R00517, EC 2.7.1.48). Catalysed by uridine kinase: J5M86_03945.
Cytidine => Uridine. Cytidine + H2O <=> Uridine + Ammonia (R01878, EC 3.5.4.5). Catalysed by cytidine deaminase: J5M86_03885.
dUMP => dUDP. ATP + dUMP <=> ADP + dUDP (R02098, EC 2.7.4.9). Catalysed by dTMP kinase: J5M86_01990.
dUMP => Deoxyuridine. dUMP + H2O <=> Deoxyuridine + Orthophosphate (R02102, EC 3.1.3.5). Catalysed by 5'-nucleotidase: J5M86_12175; 5'-nucleotidase: J5M86_03800; 5'/3'-nucleotidase: J5M86_00675.
Deoxyuridine => dUMP. ATP + Deoxyuridine <=> ADP + dUMP (R02099, EC 2.7.1.21). Catalysed by thymidine kinase: J5M86_08660.
dCMP => Deoxycytidine. dCMP + H2O <=> Deoxycytidine + Orthophosphate (R01664, EC 3.1.3.5). Catalysed by 5'-nucleotidase: J5M86_12175; 5'-nucleotidase: J5M86_03800; 5'/3'-nucleotidase: J5M86_00675.
dCMP <=> dCDP. ATP + dCMP <=> ADP + dCDP (R01665, EC 2.7.4.25). Catalysed by CMP/dCMP kinase: cmk.
Deoxycytidine => Deoxyuridine. Deoxycytidine + H2O <=> Deoxyuridine + Ammonia (R02485, EC 3.5.4.5). Catalysed by cytidine deaminase: J5M86_03885.
dCTP => dUTP. dCTP + H2O <=> dUTP + Ammonia (R02325, EC 3.5.4.13). Catalysed by dCTP deaminase: J5M86_01030.
dTMP => Thymidine. dTMP + H2O <=> Thymidine + Orthophosphate (R01569, EC 3.1.3.5). Catalysed by 5'-nucleotidase: J5M86_12175; 5'-nucleotidase: J5M86_03800; 5'/3'-nucleotidase: J5M86_00675.
Thymidine => dTMP. ATP + Thymidine <=> ADP + dTMP (R01567, EC 2.7.1.21). Catalysed by thymidine kinase: J5M86_08660.
Thymidine <=> Thymine. Thymidine + Orthophosphate <=> Thymine + 2-Deoxy-D-ribose 1-phosphate (R01570, EC 2.4.2.4). Catalysed by thymidine phosphorylase: J5M86_03895.
dTTP => dTMP. dTTP + H2O <=> dTMP + Diphosphate (R11323, EC 3.6.1.-). Catalysed by nucleoside triphosphate pyrophosphatase: maf (J5M86_04065).
Adenosine <=> AMP. ATP + Adenosine <=> ADP + AMP (R00185, EC 2.7.1.20). Catalysed by adenosine kinase: J5M86_08970.
Adenosine <=> Adenine. Adenosine + Orthophosphate <=> Adenine + alpha-D-Ribose 1-phosphate (R01561, EC 2.4.2.1). Catalysed by purine-nucleoside phosphorylase: J5M86_03975; purine-nucleoside/S-methyl-5'-thioadenosine phosphorylase / adenosine deaminase: pgeF.
Xanthine => Xanthosine 5'-phosphate. Xanthosine 5'-phosphate + Diphosphate <=> Xanthine + 5-Phospho-alpha-D-ribose 1-diphosphate (R02142, EC 2.4.2.8). Catalysed by hypoxanthine phosphoribosyltransferase: hpt.
Xanthosine 5'-phosphate => Xanthosine. Xanthosine 5'-phosphate + H2O <=> Xanthosine + Orthophosphate (R02719, EC 3.1.3.5). Catalysed by 5'-nucleotidase: J5M86_12175; 5'-nucleotidase: J5M86_03800; 5'/3'-nucleotidase: J5M86_00675.
Xanthosine <=> Xanthine. Xanthosine + Orthophosphate <=> Xanthine + alpha-D-Ribose 1-phosphate (R02297, EC 2.4.2.1). Catalysed by purine-nucleoside phosphorylase: J5M86_03975.
UTP => UMP. UTP + H2O <=> UMP + Diphosphate (R00662, EC 3.6.1.-). Catalysed by nucleoside triphosphate pyrophosphatase: maf.
CTP => CMP. CTP + H2O <=> CMP + Diphosphate (R00515, EC 3.6.1.-). Catalysed by nucleoside triphosphate pyrophosphatase: maf.
XTP => Xanthosine 5'-phosphate. XTP + H2O <=> Xanthosine 5'-phosphate + Diphosphate (R02720, EC 3.6.1.66). Catalysed by XTP/dITP diphosphohydrolase: rdgB (J5M86_10105).
dIDP <=> dITP. ATP + dIDP <=> ADP + dITP (R03530, EC 2.7.4.6). Catalysed by nucleoside-diphosphate kinase: ndk.
dITP => 2'-Deoxyinosine 5'-phosphate. dITP + H2O <=> 2'-Deoxyinosine 5'-phosphate + Diphosphate (R03531, EC 3.6.1.66). Catalysed by XTP/dITP diphosphohydrolase: rdgB.
2'-Deoxyinosine 5'-phosphate => Deoxyinosine. 2'-Deoxyinosine 5'-phosphate + H2O <=> Deoxyinosine + Orthophosphate (R12958, EC 3.1.3.5). Catalysed by 5'-nucleotidase: J5M86_12175; 5'-nucleotidase: J5M86_03800; 5'/3'-nucleotidase: J5M86_00675.
Deoxyinosine <=> Hypoxanthine. Deoxyinosine + Orthophosphate <=> Hypoxanthine + 2-Deoxy-D-ribose 1-phosphate (R02748, EC 2.4.2.1). Catalysed by purine-nucleoside phosphorylase: J5M86_03975.
IDP <=> ITP. ATP + IDP <=> ADP + ITP (R00722, EC 2.7.4.6). Catalysed by nucleoside-diphosphate kinase: ndk.
dAMP <=> dADP. ATP + dAMP <=> ADP + dADP (R01547, EC 2.7.4.3). Catalysed by adenylate kinase: J5M86_11710.
dAMP => Deoxyadenosine. dAMP + H2O <=> Deoxyadenosine + Orthophosphate (R02088, EC 3.1.3.5). Catalysed by 5'-nucleotidase: J5M86_12175; 5'-nucleotidase: J5M86_03800; 5'/3'-nucleotidase: J5M86_00675.
Deoxyadenosine => Deoxyinosine. Deoxyadenosine + H2O <=> Deoxyinosine + Ammonia (R02556, EC 3.5.4.4). Catalysed by adenosine deaminase: J5M86_03905, J5M86_12030.
Deoxyadenosine <=> Adenine. Deoxyadenosine + Orthophosphate <=> Adenine + 2-Deoxy-D-ribose 1-phosphate (R02557, EC 2.4.2.1). Catalysed by purine-nucleoside phosphorylase: J5M86_03975.

## Modules complete in this genome
Adenine ribonucleotide biosynthesis, IMP => ADP,ATP (M00049)
Guanine ribonucleotide biosynthesis, IMP => GDP,GTP (M00050)
Pyrimidine ribonucleotide biosynthesis, UMP => UDP/UTP,CDP/CTP (M00052)
Deoxyribonucleotide biosynthesis, ADP/GDP/CDP/UDP => dATP/dGTP/dCTP/dUTP (M00053)
Pyrimidine deoxyribonucleotide biosynthesis, UDP => dTTP (M00938)
Guanine ribonucleotide degradation, GMP => Urate (M00959)
Adenine ribonucleotide degradation, AMP => Urate (M00958)
